AGORA2 Cutibacterium acnes HL045PA1: Zeatin biosynthesis
Organism: Cutibacterium acnes HL045PA1
3 reactions and 3 genes.

1. 2-Isopentenyl-diphosphate:ATP delta2-isopentenyltransferase
   ATP + Dimethylallyl diphosphate + H+ <-> Isopentenyladenosine-5-triphosphate + Diphosphate  (cytosol)
   Genes: WP_002517047.1 or HMPREF9566_RS08125

2. O-Acetyl-L-serine acetate-lyase (adding N6-substituted adenine)
   O-Acetyl-L-serine + trans-Zeatin <-> Acetate + H+ + Lupinate  (cytosol)
   Genes: WP_002515322.1

3. 2-Isopentenyl-diphosphate:ADP delta2-isopentenyltransferase
   ADP + Dimethylallyl diphosphate + H+ <-> Isopnetenyladenosine-5-diphosphate + Diphosphate  (cytosol)
   Genes: WP_002517047.1 or HMPREF9566_RS08125